# Pentose and glucuronate interconversions - Arthrobacter sp. ATA002
KEGG pathway arta00040
Organism: Arthrobacter sp. ATA002 (Prokaryotes > Bacteria > Actinomycetota > Arthrobacter)
The steps and any description are KEGG's general ones. This genome's genes are matched to them by orthology.
Only part of this genome's gene assignments is listed here.
Class: Metabolism > Carbohydrate metabolism

## Reactions
* D-Glucose 1-phosphate => UDP-glucose. UTP + D-Glucose 1-phosphate <=> Diphosphate + UDP-glucose (R00289, EC 2.7.7.9). Catalysed by UTP--glucose-1-phosphate uridylyltransferase: galU (OL239_05190).
* L-Xylulose <=> L-Xylulose 1-phosphate. ATP + L-Xylulose <=> ADP + L-Xylulose 1-phosphate (R01902, EC 2.7.1.5). Catalysed by rhamnulokinase: OL239_09040.
* D-Xylose <=> D-Xylulose (R01432, EC 5.3.1.5). Catalysed by xylose isomerase: xylA (OL239_16425).
* D-Ribulose 5-phosphate <=> D-Xylulose 5-phosphate (R01529, EC 5.1.3.1). Catalysed by ribulose-phosphate 3-epimerase: rpe (OL239_12450).
* D-Ribulose <=> D-Ribulose 5-phosphate. ATP + D-Ribulose <=> ADP + D-Ribulose 5-phosphate (R01526, EC 2.7.1.16). Catalysed by L-ribulokinase: araB (OL239_10280).
* L-Ribulose <=> L-Ribulose 5-phosphate. ATP + L-Ribulose <=> ADP + L-Ribulose 5-phosphate (R02439, EC 2.7.1.16). Catalysed by L-ribulokinase: araB.
